Transport in Roseburia faecis 2789STDY5608863
Subsystem of EMBL GEMs Roseburia faecis 2789STDY5608863, a genome-scale metabolic model of Roseburia faecis 2789STDY5608863. It holds 68 reactions and 74 genes.
The model file names no subsystems; reactions are grouped by the subsystem or pathway that their identifiers have in BiGG, VMH, KEGG or MetaCyc, so a group may be only a fragment of its pathway.

1. 2 Phosphoglycolate transport inout via proton symport
   H+ [extracellular space] + 2-Phosphoglycolate [extracellular space] <=> 2-Phosphoglycolate [cytosol] + H+ [cytosol]

2. 5 Methylthio D ribose transport inout via proton symport
   5-Methylthio-D-ribose [extracellular space] + H+ [extracellular space] <=> 5-Methylthio-D-ribose [cytosol] + H+ [cytosol]

3. 4 aminobenzoate extracellular to cytosol
   4-Aminobenzoate [extracellular space] <=> 4-Aminobenzoate [cytosol]

4. L-arabinose transport via ABC system, EC 3.6.3.17
   ATP [cytosol] + H2O [cytosol] + L-Arabinose [extracellular space] => ADP [cytosol] + L-Arabinose [cytosol] + H+ [cytosol] + Phosphate [cytosol]
   Genes: WP_082413817.1 or (ACIRUI_RS11560 and ACIRUI_RS12045 and WP_082413817.1)

5. L-arabinose transport via proton symport
   L-Arabinose [extracellular space] + H+ [extracellular space] <=> L-Arabinose [cytosol] + H+ [cytosol]
   Genes: ACIRUI_RS06735

6. L aspartate reversible transport via proton symport
   L-Aspartate [extracellular space] + H+ [extracellular space] <=> L-Aspartate [cytosol] + H+ [cytosol]

7. Calcium efflux  via ABC system, EC 3.6.3, 3.6.3.8
   ATP [cytosol] + Calcium [cytosol] + H2O [cytosol] => ADP [cytosol] + H+ [cytosol] + Phosphate [cytosol] + Calcium [extracellular space]
   Genes: WP_055262419.1

8. Cadmium transport out via ABC system, EC 3.6.3.46
   ATP [cytosol] + Cadmium [cytosol] + H2O [cytosol] => ADP [cytosol] + H+ [cytosol] + Phosphate [cytosol] + Cadmium [extracellular space]
   Genes: ACIRUI_RS12455 or WP_055262057.1 or WP_055262937.1

9. Citrate transport in via Zn complex
   Citrate [extracellular space] + H+ [extracellular space] + Zinc [extracellular space] => Citrate [cytosol] + H+ [cytosol] + Zinc [cytosol]

10. Cobalt transport via ABC system
   ATP [cytosol] + H2O [cytosol] + Co2+ [extracellular space] => ADP [cytosol] + Co2+ [cytosol] + H+ [cytosol] + Phosphate [cytosol]
   Genes: (WP_055262488.1 and WP_055262489.1) or (WP_022044827.1 and WP_055260683.1 and WP_055260685.1)

11. Chromate transport out via proton antiport
   H+ [extracellular space] + Chromate [cytosol] => H+ [cytosol] + Chromate [extracellular space]
   Genes: WP_055264110.1

12. Cytosine transport in via proton symport
   Cytosine [extracellular space] + H+ [extracellular space] => Cytosine [cytosol] + H+ [cytosol]
   Genes: cytX

13. D-alanine transport via proton symport
   D-Alanine [extracellular space] + H+ [extracellular space] <=> D-Alanine [cytosol] + H+ [cytosol]
   Genes: WP_055263648.1

14. Dodecanoate transport via proton symport
   Dodecanoate (n-C12:0) [periplasm] + H+ [periplasm] => Dodecanoate (n-C12:0) [cytosol] + H+ [cytosol]

15. Dextrin transport in via proton symport
   H+ [extracellular space] + Dextrin [extracellular space] => H+ [cytosol] + Dextrin [cytosol]

16. Dipeptide transport via ABC system  cgly
   ATP [cytosol] + H2O [cytosol] + Cys-Gly [extracellular space] => ADP [cytosol] + Cys-Gly [cytosol] + H+ [cytosol] + Phosphate [cytosol]
   Genes: ACIRUI_RS15665 and ACIRUI_RS15645 and WP_055261588.1 and WP_055261590.1

17. D-serine transport via proton symport
   H+ [extracellular space] + D-Serine [extracellular space] <=> H+ [cytosol] + D-Serine [cytosol]
   Genes: WP_055263648.1

18. Iron (II) transport via ABC system
   ATP [cytosol] + H2O [cytosol] + Fe2+ [extracellular space] => ADP [cytosol] + Fe2+ [cytosol] + H+ [cytosol] + Phosphate [cytosol]
   Genes: feoB or WP_055261246.1 or WP_055262952.1 or (ACIRUI_RS05210 and WP_055262952.1) or (WP_055260792.1 and WP_055261656.1)

19. Iron (III) transport via ABC system, EC 3.6.3.30
   ATP [cytosol] + H2O [cytosol] + Fe3+ [extracellular space] => ADP [cytosol] + Fe3+ [cytosol] + H+ [cytosol] + Phosphate [cytosol]
   Genes: WP_055260792.1 and WP_055261656.1

20. Folate transport via proton simport
   H+ [extracellular space] + Folate [extracellular space] <=> H+ [cytosol] + Folate [cytosol]

21. D-fructose transport via PEP:Pyr PTS
   Phosphoenolpyruvate [cytosol] + D-Fructose [extracellular space] => D-Fructose 1-phosphate [cytosol] + Pyruvate [cytosol]
   Genes: WP_022046790.1 or (ACIRUI_RS07040 and WP_022046790.1 and WP_055262659.1)

22. D-galactose transport via ABC system, EC 3.6.3.17
   ATP [cytosol] + H2O [cytosol] + D-Galactose [extracellular space] => ADP [cytosol] + D-Galactose [cytosol] + H+ [cytosol] + Phosphate [cytosol]
   Genes: ACIRUI_RS08585 or (ACIRUI_RS08610 and ACIRUI_RS08585 and WP_055263274.1)

23. Galactitol transport via PEP:Pyr PTS
   Phosphoenolpyruvate [cytosol] + Galactitol [extracellular space] => Galactitol 1-phosphate [cytosol] + Pyruvate [cytosol]

24. L-glutamate transport via ABC system, EC 3.6.3.21
   ATP [cytosol] + H2O [cytosol] + L-Glutamate [extracellular space] => ADP [cytosol] + L-Glutamate [cytosol] + H+ [cytosol] + Phosphate [cytosol]
   Genes: WP_022047090.1 and WP_055261336.1

25. L glutamate transport via proton symport  reversible
   L-Glutamate [extracellular space] + H+ [extracellular space] <=> L-Glutamate [cytosol] + H+ [cytosol]
   Genes: WP_055261498.1

26. Glucan transport via ATP transporter
   ATP [cytosol] + H2O [cytosol] + Beta-1,3/1,4-glucan (Barley, n=6, Glc beta1->3,4 Glc) [extracellular space] => ADP [cytosol] + H+ [cytosol] + Phosphate [cytosol] + Beta-1,3/1,4-glucan (Barley, n=6, Glc beta1->3,4 Glc) [cytosol]

27. Glucan transport via ATP transporter
   ATP [cytosol] + H2O [cytosol] + Beta-1,3/1,4-glucan (Barley, n=4, Glc beta1->3,4 Glc) [extracellular space] => ADP [cytosol] + H+ [cytosol] + Phosphate [cytosol] + Beta-1,3/1,4-glucan (Barley, n=4, Glc beta1->3,4 Glc) [cytosol]

28. Na+/glutamate symport
   L-Glutamate [extracellular space] + Sodium [extracellular space] => L-Glutamate [cytosol] + Sodium [cytosol]
   Genes: WP_055261498.1

29. Sn-Glycerol 3-phosphate transport via ABC system, EC 3.6.3.20
   ATP [cytosol] + H2O [cytosol] + Glycerol 3-phosphate [extracellular space] => ADP [cytosol] + Glycerol 3-phosphate [cytosol] + H+ [cytosol] + Phosphate [cytosol]
   Genes: ACIRUI_RS12045 and WP_022046515.1 and ACIRUI_RS12805

30. Hexadecanoate transport via proton symport
   H+ [periplasm] + Hexadecanoate (n-C16:0) [periplasm] => H+ [cytosol] + Hexadecanoate (n-C16:0) [cytosol]

31. Ydroxyphenylacetate transport in via proton symporter
   H+ [extracellular space] + 4-Hydroxyphenylacetate [extracellular space] <=> H+ [cytosol] + 4-Hydroxyphenylacetate [cytosol]

32. Laminoribiose transport via ABC-transporter
   ATP [cytosol] + H2O [cytosol] + Laminaribiose [extracellular space] => ADP [cytosol] + H+ [cytosol] + Phosphate [cytosol] + Laminaribiose [cytosol]

33. Maltose transport via ABC system, EC 3.6.3.19
   ATP [cytosol] + H2O [cytosol] + Maltose [extracellular space] => ADP [cytosol] + H+ [cytosol] + Maltose [cytosol] + Phosphate [cytosol]
   Genes: ACIRUI_RS15175 and WP_055262572.1 and WP_055263957.1

34. Maltotriose transport via ABC system, EC 3.6.3
   ATP [cytosol] + H2O [cytosol] + Maltotriose [extracellular space] => ADP [cytosol] + H+ [cytosol] + Maltotriose [cytosol] + Phosphate [cytosol]

35. Mannotetraose transport via ABC transporter
   ATP [cytosol] + H2O [cytosol] + Mannotetraose [extracellular space] => ADP [cytosol] + H+ [cytosol] + Phosphate [cytosol] + Mannotetraose [cytosol]

36. Magnesium transport via ABC system, EC 3.6.3.2
   ATP [cytosol] + H2O [cytosol] + Magnesium [extracellular space] => ADP [cytosol] + H+ [cytosol] + Magnesium [cytosol] + Phosphate [cytosol]
   Genes: ACIRUI_RS14625

37. Magnesium transport in/out via permease (no H+)
   Magnesium [extracellular space] => Magnesium [cytosol]
   Genes: WP_055260693.1

38. Manganese transport in via proton symport
   H+ [extracellular space] + Mn2+ [extracellular space] => H+ [cytosol] + Mn2+ [cytosol]
   Genes: WP_055262329.1

39. Molybdate transport via ABC system, EC 3.6.3.29
   ATP [cytosol] + H2O [cytosol] + Molybdate [extracellular space] => ADP [cytosol] + H+ [cytosol] + Molybdate [cytosol] + Phosphate [cytosol]
   Genes: modB and WP_022045576.1 and WP_055262343.1

40. Methanesulfonate transport via ABC system
   ATP [cytosol] + H2O [cytosol] + Methanesulfonate [extracellular space] => ADP [cytosol] + H+ [cytosol] + Methanesulfonate [cytosol] + Phosphate [cytosol]
   Genes: WP_055264088.1 and WP_055264090.1 and WP_055264092.1

41. Nickel transport via ABC system, EC 3.6.3.24
   ATP [cytosol] + H2O [cytosol] + Nickel [extracellular space] => ADP [cytosol] + H+ [cytosol] + Nickel [cytosol] + Phosphate [cytosol]

42. O-antigen unit (O5) translocase
   H+ [periplasm] + Undecaprenyl diphosphate galactose-rhamnose-mannose-abequose-acetyl [cytosol] => H+ [cytosol] + Undecaprenyl diphosphate galactose-rhamnose-mannose-abequose-acetyl [periplasm]

43. O-antigen unit (O5) translocase
   Undecaprenyl diphosphate galactose-rhamnose-mannose-abequose-acetyl [periplasm] => Undecaprenyl diphosphate galactose-rhamnose-mannose-abequose-acetyl [extracellular space]

44. Octadecanoate transport via proton symport
   H+ [periplasm] + Octadecanoate (n-C18:0) [periplasm] => H+ [cytosol] + Octadecanoate (n-C18:0) [cytosol]

45. Octadecenoate transport via proton symport
   H+ [periplasm] + Octadecenoate (n-C18:1) [periplasm] => H+ [cytosol] + Octadecenoate (n-C18:1) [cytosol]

46. Pdima translocase
   Phthiocerol dimycocerosate A (Mtb) [cytosol] => Phthiocerol dimycocerosate A (Mtb) [extracellular space]

47. Phosphate transport via ABC system, EC 3.6.3.27
   ATP [cytosol] + H2O [cytosol] + Phosphate [extracellular space] => ADP [cytosol] + H+ [cytosol] + 2 Phosphate [cytosol]
   Genes: WP_055262405.1 or (WP_055262405.1 and WP_055262410.1 and WP_055262411.1 and WP_055262412.1)

48. Phosphate transport in/out via three Na+ symporter
   3 Sodium [extracellular space] + Phosphate [extracellular space] => 3 Sodium [cytosol] + Phosphate [cytosol]
   Genes: WP_055263236.1

49. D-ribose transport via ABC system, EC 3.6.3.17
   ATP [cytosol] + H2O [cytosol] + D-Ribose [extracellular space] => ADP [cytosol] + H+ [cytosol] + Phosphate [cytosol] + D-Ribose [cytosol]
   Genes: ACIRUI_RS12695 and ACIRUI_RS12690 and ACIRUI_RS12685 and ACIRUI_RS12665

50. Riboflavin transport in via proton symport
   H+ [extracellular space] + Riboflavin [extracellular space] => H+ [cytosol] + Riboflavin [cytosol]
   Genes: ACIRUI_RS15345

51. L-rhamnose transport (ATP-dependent)
   ATP [cytosol] + H2O [cytosol] + L-Rhamnose [extracellular space] => ADP [cytosol] + H+ [cytosol] + Phosphate [cytosol] + L-Rhamnose [cytosol]

52. Ferredoxin:NAD oxidoreductase ( 2 protons traslocation)
   3 H+ [cytosol] + Nicotinamide adenine dinucleotide [cytosol] + Ferredoxin (reduced form 4:2) [cytosol] => Nicotinamide adenine dinucleotide - reduced [cytosol] + 2 H+ [extracellular space] + Ferredoxin (oxidized form 4:2) [cytosol]
   Genes: ACIRUI_RS02925 and rsxE and WP_022046609.1 and WP_022046610.1 and WP_022046611.1 and rnfB

53. Sulfate transport in via proton symport
   H+ [extracellular space] + Sulfate [extracellular space] => H+ [cytosol] + Sulfate [cytosol]
   Genes: WP_055262971.1

54. Spermidine transport via ABC system, EC 3.6.3.31
   ATP [cytosol] + H2O [cytosol] + Spermidine [extracellular space] => ADP [cytosol] + H+ [cytosol] + Phosphate [cytosol] + Spermidine [cytosol]
   Genes: WP_055261381.1 and WP_055261383.1 and WP_055261385.1 and WP_055261387.1

55. Sulfur diffusion
   Sulfur [extracellular space] <=> Sulfur [cytosol]
   Genes: none (spontaneous)

56. Sulfate transport via ABC system, EC 3.6.3.25
   ATP [cytosol] + H2O [cytosol] + Sulfate [extracellular space] => ADP [cytosol] + H+ [cytosol] + Phosphate [cytosol] + Sulfate [cytosol]
   Genes: WP_055262971.1

57. Tartrate/succinate antiporter
   Succinate [cytosol] + L-tartrate [extracellular space] <=> L-tartrate [cytosol] + Succinate [extracellular space]

58. Thymine transport inout via proton symport
   H+ [extracellular space] + Thymine [extracellular space] <=> H+ [cytosol] + Thymine [cytosol]

59. L threonine reversible transport via proton symport
   H+ [extracellular space] + L-Threonine [extracellular space] <=> H+ [cytosol] + L-Threonine [cytosol]
   Genes: ACIRUI_RS16205

60. Thiosulfate transport via ABC system, EC 3.6.3.25
   ATP [cytosol] + H2O [cytosol] + Thiosulfate [extracellular space] => ADP [cytosol] + H+ [cytosol] + Phosphate [cytosol] + Thiosulfate [cytosol]
   Genes: WP_055262971.1

61. Tetradecanoate transport via proton symport
   H+ [periplasm] + Tetradecanoate (n-C14:0) [periplasm] => H+ [cytosol] + Tetradecanoate (n-C14:0) [cytosol]

62. Uracil transport in via proton symport
   H+ [extracellular space] + Uracil [extracellular space] => H+ [cytosol] + Uracil [cytosol]
   Genes: ACIRUI_RS15335

63. Urate permease
   H+ [extracellular space] + Urate [extracellular space] <=> H+ [cytosol] + Urate [cytosol]

64. Xanthine transport in via proton symport
   H+ [extracellular space] + Xanthine [extracellular space] => H+ [cytosol] + Xanthine [cytosol]
   Genes: WP_055262352.1

65. Xylotriose ABC transport
   ATP [cytosol] + H2O [cytosol] + Xylotriose [extracellular space] => ADP [cytosol] + H+ [cytosol] + Phosphate [cytosol] + Xylotriose [cytosol]

66. Xylobiose ABC transport
   ATP [cytosol] + H2O [cytosol] + Xylobiose [extracellular space] => ADP [cytosol] + H+ [cytosol] + Phosphate [cytosol] + Xylobiose [cytosol]

67. Copper transport via ABC system, EC 3.6.3.4
   ATP [cytosol] + H2O [cytosol] + Cu2+ [extracellular space] => ADP [cytosol] + Cu2+ [cytosol] + H+ [cytosol] + Phosphate [cytosol]
   Genes: ACIRUI_RS12455

68. Copper export via ATPase, EC 3.6.3.4
   ATP [cytosol] + Cu2+ [cytosol] + H2O [cytosol] => ADP [cytosol] + H+ [cytosol] + Phosphate [cytosol] + Cu2+ [extracellular space]
   Genes: ACIRUI_RS12455 or WP_055263200.1